AGORA2 Plesiomonas shigelloides 302 73: Pyrimidine synthesis
Organism: Plesiomonas shigelloides 302 73
24 reactions and 19 genes.
Reactions are grouped by the subsystem they have in other AGORA2 strains.

1. Carbamoyl-Phosphate Synthase (Glutamine-Hydrolysing), EC 6.3.5.5
   2 ATP + L-glutamine + H2O + Bicarbonate -> 2 ADP + Carbamoyl phosphate + L-glutamate + 2 H+ + phosphate  (cytoplasm)
   Genes: 1315976.3.2876_1.peg or 1315976.3.2877_4.peg

2. aspartate carbamoyltransferase, EC 2.1.3.2
   L-aspartate + Carbamoyl phosphate -> N-Carbamoyl-L-aspartate + H+ + phosphate  (cytoplasm)
   Genes: 1315976.3.879_5.peg

3. Dihydroorotase, EC 3.5.2.3
   (S)-dihydroorotate + H2O <-> N-Carbamoyl-L-aspartate + H+  (cytoplasm)
   Genes: 1315976.3.2143_6.peg

4. CTP Synthase (Glutamine), EC 6.3.4.2
   ATP + L-glutamine + H2O + UTP -> ADP + CTP + L-glutamate + 2 H+ + phosphate  (cytoplasm)
   Genes: 1315976.3.2633_19.peg

5. dihydoorotic acid dehydrogenase (quinone8), EC 1.3.5.2
   (S)-dihydroorotate + Ubiquinone-8 -> Orotate + Ubiquinol-8  (cytoplasm)
   Genes: 1315976.3.2245_7.peg

6. Orotidine-5-phosphate pyrophosphate phosphoribosyltransferase, EC 2.4.2.10
   Orotate + 5-Phospho-alpha-D-ribose 1-diphosphate -> Orotidine 5-phosphate + Diphosphate  (cytoplasm)
   Genes: 1315976.3.3194_13.peg

7. Orotidine-5-Phosphate Decarboxylase, EC 4.1.1.23
   H+ + Orotidine 5-phosphate -> CO2 + UMP  (cytoplasm)
   Genes: 1315976.3.2283_14.peg

8. dihydroorotic acid (menaquinone-8), EC 1.3.5.2
   (S)-dihydroorotate + Menaquinone 8 -> Menaquinol 8 + Orotate  (cytoplasm)
   Genes: 1315976.3.2245_7.peg

9. thymidine kinase GTPThymidine, EC 2.7.1.21
   GTP + Thymidine -> dTMP + GDP + H+  (cytoplasm)

10. Uridine Kinase (ATP:Uridine), EC 2.7.1.213, 2.7.1.48
   ATP + Uridine -> ADP + H+ + UMP  (cytoplasm)
   Genes: g.31988.CDS.2535 or g.31988.CDS.176

11. cytidine kinase (dCTP:Cytidine), EC 2.7.1.48
   Cytidine + dCTP -> CMP + dCDP + H+  (cytoplasm)
   Genes: g.31988.CDS.2535 or g.31988.CDS.176

12. cytidine kinase (dUTP:Cytidine), EC 2.7.1.48
   Cytidine + dUTP -> CMP + dUDP + H+  (cytoplasm)
   Genes: g.31988.CDS.2535 or g.31988.CDS.176

13. cytidine kinase (dATP:Cytidine), EC 2.7.1.48
   Cytidine + dATP -> CMP + dADP + H+  (cytoplasm)
   Genes: g.31988.CDS.2535 or g.31988.CDS.176

14. cytidine kinase (dGTP:Cytidine), EC 2.7.1.48
   Cytidine + dGTP -> CMP + dGDP + H+  (cytoplasm)
   Genes: g.31988.CDS.2535 or g.31988.CDS.176

15. cytidine kinase (dTTP:Cytidine), EC 2.7.1.48
   Cytidine + dTTP -> CMP + dTDP + H+  (cytoplasm)
   Genes: g.31988.CDS.2535 or g.31988.CDS.176

16. uridine kinase (GTP:Uridine), EC 2.7.1.48
   GTP + Uridine -> GDP + H+ + UMP  (cytoplasm)
   Genes: g.31988.CDS.2535 or g.31988.CDS.176

17. uridine kinase (ITP:Uridine), EC 2.7.1.48
   ITP(3-) + Uridine -> H+ + IDP(3-) + UMP  (cytoplasm)
   Genes: g.31988.CDS.2535 or g.31988.CDS.176

18. uridine kinase (UTP:Uridine), EC 2.7.1.48
   Uridine + UTP -> H+ + UDP + UMP  (cytoplasm)
   Genes: g.31988.CDS.2535 or g.31988.CDS.176

19. uridine kinase (dCTP:Uridine), EC 2.7.1.48
   dCTP + Uridine -> dCDP + H+ + UMP  (cytoplasm)
   Genes: g.31988.CDS.2535 or g.31988.CDS.176

20. uridine kinase (dUTP:Uridine), EC 2.7.1.48
   dUTP + Uridine -> dUDP + H+ + UMP  (cytoplasm)
   Genes: g.31988.CDS.2535 or g.31988.CDS.176

21. uridine kinase (dATP:Uridine), EC 2.7.1.48
   dATP + Uridine -> dADP + H+ + UMP  (cytoplasm)
   Genes: g.31988.CDS.2535 or g.31988.CDS.176

22. uridine kinase (dGTP:Uridine), EC 2.7.1.48
   dGTP + Uridine -> dGDP + H+ + UMP  (cytoplasm)
   Genes: g.31988.CDS.2535 or g.31988.CDS.176

23. uridine kinase (dTTP:Uridine), EC 2.7.1.48
   dTTP + Uridine -> dTDP + H+ + UMP  (cytoplasm)
   Genes: g.31988.CDS.2535 or g.31988.CDS.176

24. yUMP synthetase, EC 4.2.1.70
   alpha-D-Ribose 5-phosphate + uracil <-> H2O + Pseudouridine 5-phosphate  (cytoplasm)
   Genes: (g.31988.CDS.403 and g.31988.CDS.2247) or (g.31988.CDS.411 and g.31988.CDS.2048 and g.31988.CDS.2799 and g.31988.CDS.3249 and g.31988.CDS.2841 and (g.31988.CDS.591 or g.31988.CDS.2432))

Genes: 1315976.3.879_5.peg, 1315976.3.2876_1.peg, 1315976.3.2877_4.peg, 1315976.3.2633_19.peg, 1315976.3.2245_7.peg, 1315976.3.2143_6.peg, 1315976.3.2283_14.peg, 1315976.3.3194_13.peg, g.31988.CDS.2535, g.31988.CDS.176, g.31988.CDS.403, g.31988.CDS.2247, g.31988.CDS.411, g.31988.CDS.2048, g.31988.CDS.2799, g.31988.CDS.3249, g.31988.CDS.2841, g.31988.CDS.591, g.31988.CDS.2432